Reactions with no subsystem in Homo sapiens (part 2 of 7)
Subsystem of ecModel_batch (SysBioChalmers/EnzymeConstrained_humanModels), a genome-scale metabolic model of Homo sapiens. It holds 2687 reactions and 2687 genes.

- 137.91 prot_pool → prot_P04626 in the extracellular. draw_prot_P04626, encoded by ERBB2.
- 87.4965 prot_pool → prot_P04629 in the extracellular. draw_prot_P04629, encoded by NTRK1.
- 57.7062 prot_pool → prot_P04746 in the extracellular. draw_prot_P04746, encoded by AMY2A.
- 58.1648 prot_pool → prot_P04798 in the extracellular. draw_prot_P04798, encoded by CYP1A1.
- 35.7157 prot_pool → prot_P04818 in the extracellular. draw_prot_P04818, encoded by TYMS.
- 68.5686 prot_pool → prot_P04843 in the extracellular. draw_prot_P04843, encoded by RPN1.
- 69.2832 prot_pool → prot_P04844 in the extracellular. draw_prot_P04844, encoded by RPN2.
- 112.895 prot_pool → prot_P05023 in the extracellular. draw_prot_P05023, encoded by ATP1A1.
- 35.0608 prot_pool → prot_P05026 in the extracellular. draw_prot_P05026, encoded by ATP1B1.
- 39.4726 prot_pool → prot_P05062 in the extracellular. draw_prot_P05062, encoded by ALDOB.
- 34.7346 prot_pool → prot_P05089 in the extracellular. draw_prot_P05089, encoded by ARG1.
- 56.3807 prot_pool → prot_P05091 in the extracellular. draw_prot_P05091, encoded by ALDH2.
- 57.37 prot_pool → prot_P05093 in the extracellular. draw_prot_P05093, encoded by CYP17A1.
- 60.1017 prot_pool → prot_P05108 in the extracellular. draw_prot_P05108, encoded by CYP11A1.
- 78.4471 prot_pool → prot_P05129 in the extracellular. draw_prot_P05129, encoded by PRKCG.
- 83.8681 prot_pool → prot_P05164 in the extracellular. draw_prot_P05164, encoded by MPO.
- 80.0583 prot_pool → prot_P05165 in the extracellular. draw_prot_P05165, encoded by PCCA.
- 58.2152 prot_pool → prot_P05166 in the extracellular. draw_prot_P05166, encoded by PCCB.
- 58.2938 prot_pool → prot_P05177 in the extracellular. draw_prot_P05177, encoded by CYP1A2.
- 56.8484 prot_pool → prot_P05181 in the extracellular. draw_prot_P05181, encoded by CYP2E1.
- 57.3042 prot_pool → prot_P05186 in the extracellular. draw_prot_P05186, encoded by ALPL.
- 57.9534 prot_pool → prot_P05187 in the extracellular. draw_prot_P05187, encoded by ALPP.
- 14.8578 prot_pool → prot_P05413 in the extracellular. draw_prot_P05413, encoded by FABP3.
- 44.3955 prot_pool → prot_P05423 in the extracellular. draw_prot_P05423, encoded by POLR3D.
- 14.2766 prot_pool → prot_P05496 in the extracellular. draw_prot_P05496, encoded by ATP5MC1.
- 76.8681 prot_pool → prot_P05771 in the extracellular. draw_prot_P05771, encoded by PRKCB.
- 40.7866 prot_pool → prot_P06132 in the extracellular. draw_prot_P06132, encoded by UROD.
- 60.5119 prot_pool → prot_P06133 in the extracellular. draw_prot_P06133, encoded by UGT2B4.
- 156.331 prot_pool → prot_P06213 in the extracellular. draw_prot_P06213, encoded by INSR.
- 58 prot_pool → prot_P06239 in the extracellular. draw_prot_P06239, encoded by LCK.
- 60.7612 prot_pool → prot_P06241 in the extracellular. draw_prot_P06241, encoded by FYN.
- 68.4171 prot_pool → prot_P06276 in the extracellular. draw_prot_P06276, encoded by BCHE.
- 48.7665 prot_pool → prot_P06280 in the extracellular. draw_prot_P06280, encoded by GLA.
- 34.0951 prot_pool → prot_P06493 in the extracellular. draw_prot_P06493, encoded by CDK1.
- 56.5594 prot_pool → prot_P06576 in the extracellular. draw_prot_P06576, encoded by ATP5F1B.
- 43.1006 prot_pool → prot_P06732 in the extracellular. draw_prot_P06732, encoded by CKM.
- 47.1684 prot_pool → prot_P06733 in the extracellular. draw_prot_P06733, encoded by ENO1.
- 97.1475 prot_pool → prot_P06737 in the extracellular. draw_prot_P06737, encoded by PYGL.
- 63.1464 prot_pool → prot_P06744 in the extracellular. draw_prot_P06744, encoded by GPI.
- 38.1772 prot_pool → prot_P06746 in the extracellular. draw_prot_P06746, encoded by POLB.
- 53.1619 prot_pool → prot_P06858 in the extracellular. draw_prot_P06858, encoded by LPL.
- 60.7021 prot_pool → prot_P06865 in the extracellular. draw_prot_P06865, encoded by HEXA.
- 45.2372 prot_pool → prot_P07098 in the extracellular. draw_prot_P07098, encoded by LIPF.
- 52.9482 prot_pool → prot_P07099 in the extracellular. draw_prot_P07099, encoded by EPHX1.
- 58.5998 prot_pool → prot_P07101 in the extracellular. draw_prot_P07101, encoded by TH.
- 14.2081 prot_pool → prot_P07148 in the extracellular. draw_prot_P07148, encoded by FABP1.
- 36.6381 prot_pool → prot_P07195 in the extracellular. draw_prot_P07195, encoded by LDHB.
- 102.962 prot_pool → prot_P07202 in the extracellular. draw_prot_P07202, encoded by TPO.
- 22.088 prot_pool → prot_P07203 in the extracellular. draw_prot_P07203, encoded by GPX1.
- 44.7957 prot_pool → prot_P07205 in the extracellular. draw_prot_P07205, encoded by PGK2.
- 11.2607 prot_pool → prot_P07311 in the extracellular. draw_prot_P07311, encoded by ACYP1.
- 39.8583 prot_pool → prot_P07327 in the extracellular. draw_prot_P07327, encoded by ADH1A.
- 93.4959 prot_pool → prot_P07332 in the extracellular. draw_prot_P07332, encoded by FES.
- 107.983 prot_pool → prot_P07333 in the extracellular. draw_prot_P07333, encoded by CSF1R.
- 44.5518 prot_pool → prot_P07339 in the extracellular. draw_prot_P07339, encoded by CTSD.
- 29.5571 prot_pool → prot_P07451 in the extracellular. draw_prot_P07451, encoded by CA3.
- 58.1121 prot_pool → prot_P07602 in the extracellular. draw_prot_P07602, encoded by PSAP.
- 63.1107 prot_pool → prot_P07686 in the extracellular. draw_prot_P07686, encoded by HEXB.
- 37.5637 prot_pool → prot_P07711 in the extracellular. draw_prot_P07711, encoded by CTSL.
- 30.0049 prot_pool → prot_P07738 in the extracellular. draw_prot_P07738, encoded by BPGM.
- 19.6076 prot_pool → prot_P07741 in the extracellular. draw_prot_P07741, encoded by APRT.
- 170.589 prot_pool → prot_P07814 in the extracellular. draw_prot_P07814, encoded by EPRS1.
- 37.8212 prot_pool → prot_P07858 in the extracellular. draw_prot_P07858, encoded by CTSB.
- 36.311 prot_pool → prot_P07864 in the extracellular. draw_prot_P07864, encoded by LDHC.
- 43.3629 prot_pool → prot_P07902 in the extracellular. draw_prot_P07902, encoded by GALT.
- 10.7386 prot_pool → prot_P07919 in the extracellular. draw_prot_P07919, encoded by UQCRH.
- 60.8005 prot_pool → prot_P07947 in the extracellular. draw_prot_P07947, encoded by YES1.
- 58.5735 prot_pool → prot_P07948 in the extracellular. draw_prot_P07948, encoded by LYN.
- 124.318 prot_pool → prot_P07949 in the extracellular. draw_prot_P07949, encoded by RET.
- 54.6365 prot_pool → prot_P07954 in the extracellular. draw_prot_P07954, encoded by FH.
- 154.792 prot_pool → prot_P08069 in the extracellular. draw_prot_P08069, encoded by IGF1R.
- 141.477 prot_pool → prot_P08183 in the extracellular. draw_prot_P08183, encoded by ABCB1.
- 67.9935 prot_pool → prot_P08195 in the extracellular. draw_prot_P08195, encoded by SLC3A2.
- 74.7311 prot_pool → prot_P08236 in the extracellular. draw_prot_P08236, encoded by GUSB.
- 85.1817 prot_pool → prot_P08237 in the extracellular. draw_prot_P08237, encoded by PFKM.
- 64.3692 prot_pool → prot_P08243 in the extracellular. draw_prot_P08243, encoded by ASNS.
- 25.6308 prot_pool → prot_P08263 in the extracellular. draw_prot_P08263, encoded by GSTA1.
- 25.8508 prot_pool → prot_P08294 in the extracellular. draw_prot_P08294, encoded by SOD3.
- 28.8371 prot_pool → prot_P08311 in the extracellular. draw_prot_P08311, encoded by CTSG.
- 40.2213 prot_pool → prot_P08319 in the extracellular. draw_prot_P08319, encoded by ADH4.
- 39.3298 prot_pool → prot_P08397 in the extracellular. draw_prot_P08397, encoded by HMBS.
- 43.2953 prot_pool → prot_P08559 in the extracellular. draw_prot_P08559, encoded by PDHA1.
- 35.4219 prot_pool → prot_P08574 in the extracellular. draw_prot_P08574, encoded by CYC1.
- 147.252 prot_pool → prot_P08575 in the extracellular. draw_prot_P08575, encoded by PTPRC.
- 155.54 prot_pool → prot_P08581 in the extracellular. draw_prot_P08581, encoded by MET.
- 59.5993 prot_pool → prot_P08631 in the extracellular. draw_prot_P08631, encoded by HCK.
- 57.3426 prot_pool → prot_P08684 in the extracellular. draw_prot_P08684, encoded by CYP3A4.
- 55.887 prot_pool → prot_P08686 in the extracellular. draw_prot_P08686, encoded by CYP21A2.
- 65.4917 prot_pool → prot_P08842 in the extracellular. draw_prot_P08842, encoded by STS.
- 263.912 prot_pool → prot_P08922 in the extracellular. draw_prot_P08922, encoded by ROS1.
- 47.2681 prot_pool → prot_P09104 in the extracellular. draw_prot_P09104, encoded by ENO2.
- 44.2917 prot_pool → prot_P09110 in the extracellular. draw_prot_P09110, encoded by ACAA1.
- 69.0644 prot_pool → prot_P09172 in the extracellular. draw_prot_P09172, encoded by DBH.
- 25.6637 prot_pool → prot_P09210 in the extracellular. draw_prot_P09210, encoded by GSTA2.
- 23.3556 prot_pool → prot_P09211 in the extracellular. draw_prot_P09211, encoded by GSTP1.
- 25.7893 prot_pool → prot_P09417 in the extracellular. draw_prot_P09417, encoded by QDPR.
- 15.85 prot_pool → prot_P09455 in the extracellular. draw_prot_P09455, encoded by RBP1.
- 36.8421 prot_pool → prot_P09467 in the extracellular. draw_prot_P09467, encoded by FBP1.
- 25.7115 prot_pool → prot_P09488 in the extracellular. draw_prot_P09488, encoded by GSTM1.
- 47.5781 prot_pool → prot_P09543 in the extracellular. draw_prot_P09543, encoded by CNP.
- 32.8183 prot_pool → prot_P09601 in the extracellular. draw_prot_P09601, encoded by HMOX1.
- 123.967 prot_pool → prot_P09619 in the extracellular. draw_prot_P09619, encoded by PDGFRB.
- 54.1766 prot_pool → prot_P09622 in the extracellular. draw_prot_P09622, encoded by DLD.
- 37.3932 prot_pool → prot_P09668 in the extracellular. draw_prot_P09668, encoded by CTSH.
- 59.478 prot_pool → prot_P09769 in the extracellular. draw_prot_P09769, encoded by FGR.
- 218.585 prot_pool → prot_P09848 in the extracellular. draw_prot_P09848, encoded by LCT.
- 165.911 prot_pool → prot_P09884 in the extracellular. draw_prot_P09884, encoded by POLA1.
- 77.9824 prot_pool → prot_P09917 in the extracellular. draw_prot_P09917, encoded by ALOX5.
- 56.8117 prot_pool → prot_P09923 in the extracellular. draw_prot_P09923, encoded by ALPI.
- 69.2845 prot_pool → prot_P09960 in the extracellular. draw_prot_P09960, encoded by LTA4H.
- 39.4555 prot_pool → prot_P09972 in the extracellular. draw_prot_P09972, encoded by ALDOC.
- 62.9241 prot_pool → prot_P0C1S8 in the extracellular. draw_prot_P0C1S8, encoded by WEE2.
- 65.702 prot_pool → prot_P0C7M7 in the extracellular. draw_prot_P0C7M7, encoded by ACSM4.
- 41.8945 prot_pool → prot_P0C7U3 in the extracellular. draw_prot_P0C7U3, encoded by ZDHHC11B.
- 87.9771 prot_pool → prot_P0C869 in the extracellular. draw_prot_P0C869, encoded by PLA2G4B.
- 27.5068 prot_pool → prot_P0CG30 in the extracellular. draw_prot_P0CG30, encoded by GSTT2B.
- 34.1959 prot_pool → prot_P0DMM9 in the extracellular. draw_prot_P0DMM9, encoded by SULT1A3.
- 16.8374 prot_pool → prot_P0DP23 in the extracellular. draw_prot_P0DP23, encoded by CALM1.
- 16.8374 prot_pool → prot_P0DP24 in the extracellular. draw_prot_P0DP24, encoded by CALM2.
- 16.8374 prot_pool → prot_P0DP25 in the extracellular. draw_prot_P0DP25, encoded by CALM3.
- 105.323 prot_pool → prot_P10253 in the extracellular. draw_prot_P10253, encoded by GAA.
- 67.5849 prot_pool → prot_P10398 in the extracellular. draw_prot_P10398, encoded by ARAF.
- 68.9962 prot_pool → prot_P10515 in the extracellular. draw_prot_P10515, encoded by DLAT.
- 212.877 prot_pool → prot_P10586 in the extracellular. draw_prot_P10586, encoded by PTPRF.
- 11.7373 prot_pool → prot_P10599 in the extracellular. draw_prot_P10599, encoded by TXN.
- 54.4655 prot_pool → prot_P10619 in the extracellular. draw_prot_P10619, encoded by CTSA.
- 17.5985 prot_pool → prot_P10620 in the extracellular. draw_prot_P10620, encoded by MGST1.
- 55.8241 prot_pool → prot_P10632 in the extracellular. draw_prot_P10632, encoded by CYP2C8.
- 55.769 prot_pool → prot_P10635 in the extracellular. draw_prot_P10635, encoded by CYP2D6.
- 42.9813 prot_pool → prot_P10644 in the extracellular. draw_prot_P10644, encoded by PRKAR1A.
- 57.3766 prot_pool → prot_P10696 in the extracellular. draw_prot_P10696, encoded by ALPG.
- 109.863 prot_pool → prot_P10721 in the extracellular. draw_prot_P10721, encoded by KIT.
- 135.362 prot_pool → prot_P10745 in the extracellular. draw_prot_P10745, encoded by RBP3.
- 28.6274 prot_pool → prot_P10746 in the extracellular. draw_prot_P10746, encoded by UROS.
- 31.4624 prot_pool → prot_P10768 in the extracellular. draw_prot_P10768, encoded by ESD.
- 30.8548 prot_pool → prot_P11086 in the extracellular. draw_prot_P11086, encoded by PNMT.
- 48.3439 prot_pool → prot_P11117 in the extracellular. draw_prot_P11117, encoded by ACP2.
- 55.9139 prot_pool → prot_P11150 in the extracellular. draw_prot_P11150, encoded by LIPC.
- 52.2211 prot_pool → prot_P11172 in the extracellular. draw_prot_P11172, encoded by UMPS.
- 39.2331 prot_pool → prot_P11177 in the extracellular. draw_prot_P11177, encoded by PDHB.
- 53.4865 prot_pool → prot_P11182 in the extracellular. draw_prot_P11182, encoded by DBT.
- 96.6949 prot_pool → prot_P11216 in the extracellular. draw_prot_P11216, encoded by PYGB.
- 97.0911 prot_pool → prot_P11217 in the extracellular. draw_prot_P11217, encoded by PYGM.
- 142.818 prot_pool → prot_P11274 in the extracellular. draw_prot_P11274, encoded by BCR.
- 45.4122 prot_pool → prot_P11309 in the extracellular. draw_prot_P11309, encoded by PIM1.
- 46.5878 prot_pool → prot_P11310 in the extracellular. draw_prot_P11310, encoded by ACADM.
- 91.8671 prot_pool → prot_P11362 in the extracellular. draw_prot_P11362, encoded by FGFR1.
- 59.2561 prot_pool → prot_P11413 in the extracellular. draw_prot_P11413, encoded by G6PD.
- 129.632 prot_pool → prot_P11498 in the extracellular. draw_prot_P11498, encoded by PC.
- 56.5008 prot_pool → prot_P11509 in the extracellular. draw_prot_P11509, encoded by CYP2A6.
- 57.8825 prot_pool → prot_P11511 in the extracellular. draw_prot_P11511, encoded by CYP19A1.
- 101.558 prot_pool → prot_P11586 in the extracellular. draw_prot_P11586, encoded by MTHFD1.
- 81.0402 prot_pool → prot_P11678 in the extracellular. draw_prot_P11678, encoded by EPX.
- 55.6273 prot_pool → prot_P11712 in the extracellular. draw_prot_P11712, encoded by CYP2C9.
- 39.7237 prot_pool → prot_P11766 in the extracellular. draw_prot_P11766, encoded by ADH5.
- 48.0348 prot_pool → prot_P11801 in the extracellular. draw_prot_P11801, encoded by PSKH1.
- 33.7296 prot_pool → prot_P11802 in the extracellular. draw_prot_P11802, encoded by CDK4.
- 34.7689 prot_pool → prot_P11908 in the extracellular. draw_prot_P11908, encoded by PRPS2.
- 51.1477 prot_pool → prot_P11926 in the extracellular. draw_prot_P11926, encoded by ODC1.
- 57.4099 prot_pool → prot_P12081 in the extracellular. draw_prot_P12081, encoded by HARS1.
- 15.207 prot_pool → prot_P12104 in the extracellular. draw_prot_P12104, encoded by FABP2.
- 55.8045 prot_pool → prot_P12268 in the extracellular. draw_prot_P12268, encoded by IMPDH2.
- 36.4738 prot_pool → prot_P12271 in the extracellular. draw_prot_P12271, encoded by RLBP1.
- 42.6439 prot_pool → prot_P12277 in the extracellular. draw_prot_P12277, encoded by CKB.
- 47.0364 prot_pool → prot_P12532 in the extracellular. draw_prot_P12532, encoded by CKMT1A.
- 50.4706 prot_pool → prot_P12694 in the extracellular. draw_prot_P12694, encoded by BCKDHA.
- 149.714 prot_pool → prot_P12821 in the extracellular. draw_prot_P12821, encoded by ACE.
- 59.8341 prot_pool → prot_P12931 in the extracellular. draw_prot_P12931, encoded by SRC.
- 54.5477 prot_pool → prot_P12955 in the extracellular. draw_prot_P12955, encoded by PEPD.
- 70.5804 prot_pool → prot_P13196 in the extracellular. draw_prot_P13196, encoded by ALAS1.
- 111.247 prot_pool → prot_P13497 in the extracellular. draw_prot_P13497, encoded by BMP1.
- 58.9907 prot_pool → prot_P13584 in the extracellular. draw_prot_P13584, encoded by CYP4B1.
- 111.747 prot_pool → prot_P13637 in the extracellular. draw_prot_P13637, encoded by ATP1A3.
- 95.3373 prot_pool → prot_P13639 in the extracellular. draw_prot_P13639, encoded by EEF2.
- 61.0486 prot_pool → prot_P13674 in the extracellular. draw_prot_P13674, encoded by P4HA1.
- 36.5984 prot_pool → prot_P13686 in the extracellular. draw_prot_P13686, encoded by ACP5.
- 36.2947 prot_pool → prot_P13716 in the extracellular. draw_prot_P13716, encoded by ALAD.
- 35.0792 prot_pool → prot_P13804 in the extracellular. draw_prot_P13804, encoded by ETFA.
- 83.7847 prot_pool → prot_P13807 in the extracellular. draw_prot_P13807, encoded by GYS1.
- 45.518 prot_pool → prot_P13861 in the extracellular. draw_prot_P13861, encoded by PRKAR2A.
- 46.9864 prot_pool → prot_P13929 in the extracellular. draw_prot_P13929, encoded by ENO3.
- 37.8948 prot_pool → prot_P13995 in the extracellular. draw_prot_P13995, encoded by MTHFD2.
- 42.2511 prot_pool → prot_P14060 in the extracellular. draw_prot_P14060, encoded by HSD3B1.
- 34.9498 prot_pool → prot_P14061 in the extracellular. draw_prot_P14061, encoded by HSD17B1.
- 43.3117 prot_pool → prot_P14091 in the extracellular. draw_prot_P14091, encoded by CTSE.
- 59.4248 prot_pool → prot_P14314 in the extracellular. draw_prot_P14314, encoded by PRKCSH.
- 48.275 prot_pool → prot_P14324 in the extracellular. draw_prot_P14324, encoded by FDPS.
- 209.451 prot_pool → prot_P14410 in the extracellular. draw_prot_P14410, encoded by SI.
- 33.3666 prot_pool → prot_P14415 in the extracellular. draw_prot_P14415, encoded by ATP1B2.
- 36.5727 prot_pool → prot_P14550 in the extracellular. draw_prot_P14550, encoded by AKR1A1.
- 16.0825 prot_pool → prot_P14555 in the extracellular. draw_prot_P14555, encoded by PLA2G2A.
- 143.719 prot_pool → prot_P14616 in the extracellular. draw_prot_P14616, encoded by INSRR.
- 57.9364 prot_pool → prot_P14618 in the extracellular. draw_prot_P14618, encoded by PKM.
- 11.1394 prot_pool → prot_P14621 in the extracellular. draw_prot_P14621, encoded by ACYP2.
- 60.3928 prot_pool → prot_P14679 in the extracellular. draw_prot_P14679, encoded by TYR.
- 57.1357 prot_pool → prot_P14868 in the extracellular. draw_prot_P14868, encoded by DARS1.
- 45.3259 prot_pool → prot_P14902 in the extracellular. draw_prot_P14902, encoded by IDO1.
- 39.4736 prot_pool → prot_P14920 in the extracellular. draw_prot_P14920, encoded by DAO.
- 13.5303 prot_pool → prot_P14927 in the extracellular. draw_prot_P14927, encoded by UQCRB.
- 84.4363 prot_pool → prot_P15056 in the extracellular. draw_prot_P15056, encoded by BRAF.
- 47.1397 prot_pool → prot_P15085 in the extracellular. draw_prot_P15085, encoded by CPA1.
- 14.7187 prot_pool → prot_P15090 in the extracellular. draw_prot_P15090, encoded by FABP4.
- 42.064 prot_pool → prot_P15104 in the extracellular. draw_prot_P15104, encoded by GLUL.
- 35.853 prot_pool → prot_P15121 in the extracellular. draw_prot_P15121, encoded by AKR1B1.
- 109.538 prot_pool → prot_P15144 in the extracellular. draw_prot_P15144, encoded by ANPEP.
- 53.5879 prot_pool → prot_P15289 in the extracellular. draw_prot_P15289, encoded by ARSA.
- 43.92 prot_pool → prot_P15291 in the extracellular. draw_prot_P15291, encoded by B4GALT1.
- 44.5657 prot_pool → prot_P15309 in the extracellular. draw_prot_P15309, encoded by ACP3.
- 56.8326 prot_pool → prot_P15313 in the extracellular. draw_prot_P15313, encoded by ATP6V1B1.
- 28.977 prot_pool → prot_P15428 in the extracellular. draw_prot_P15428, encoded by HPGD.
- 17.1485 prot_pool → prot_P15531 in the extracellular. draw_prot_P15531, encoded by NME1.
- 57.5726 prot_pool → prot_P15538 in the extracellular. draw_prot_P15538, encoded by CYP11B1.
- 30.8673 prot_pool → prot_P15559 in the extracellular. draw_prot_P15559, encoded by NQO1.
- 62.0815 prot_pool → prot_P15586 in the extracellular. draw_prot_P15586, encoded by GNS.
- 46.4419 prot_pool → prot_P15735 in the extracellular. draw_prot_P15735, encoded by PHKG2.
- 59.6868 prot_pool → prot_P15848 in the extracellular. draw_prot_P15848, encoded by ARSB.
- 46.6041 prot_pool → prot_P15907 in the extracellular. draw_prot_P15907, encoded by ST6GAL1.
- 74.8038 prot_pool → prot_P16050 in the extracellular. draw_prot_P16050, encoded by ALOX15.
- 118.918 prot_pool → prot_P16066 in the extracellular. draw_prot_P16066, encoded by NPR1.
- 54.6807 prot_pool → prot_P16118 in the extracellular. draw_prot_P16118, encoded by PFKFB1.
- 30.3746 prot_pool → prot_P16152 in the extracellular. draw_prot_P16152, encoded by CBR1.
- 44.2969 prot_pool → prot_P16219 in the extracellular. draw_prot_P16219, encoded by ACADS.
- 51.1562 prot_pool → prot_P16233 in the extracellular. draw_prot_P16233, encoded by PNLIP.
- 122.668 prot_pool → prot_P16234 in the extracellular. draw_prot_P16234, encoded by PDGFRA.
- 76.0742 prot_pool → prot_P16278 in the extracellular. draw_prot_P16278, encoded by GLB1.
- 59.0237 prot_pool → prot_P16298 in the extracellular. draw_prot_P16298, encoded by PPP3CB.
- 45.6736 prot_pool → prot_P16444 in the extracellular. draw_prot_P16444, encoded by DPEP1.
- 99.5462 prot_pool → prot_P16499 in the extracellular. draw_prot_P16499, encoded by PDE6A.
- 94.6369 prot_pool → prot_P16591 in the extracellular. draw_prot_P16591, encoded by FER.
- 114.756 prot_pool → prot_P16615 in the extracellular. draw_prot_P16615, encoded by ATP2A2.
- 60.694 prot_pool → prot_P16662 in the extracellular. draw_prot_P16662, encoded by UGT2B7.
- 53.0527 prot_pool → prot_P16671 in the extracellular. draw_prot_P16671, encoded by CD36.
- 147.868 prot_pool → prot_P16885 in the extracellular. draw_prot_P16885, encoded by ENSG00000197943.
- 46.374 prot_pool → prot_P16930 in the extracellular. draw_prot_P16930, encoded by FAH.
- 46.5644 prot_pool → prot_P17050 in the extracellular. draw_prot_P17050, encoded by NAGA.
- 46.247 prot_pool → prot_P17174 in the extracellular. draw_prot_P17174, encoded by GOT1.
- 76.7491 prot_pool → prot_P17252 in the extracellular. draw_prot_P17252, encoded by PRKCA.
- 69.7517 prot_pool → prot_P17405 in the extracellular. draw_prot_P17405, encoded by SMPD1.
- 37.0664 prot_pool → prot_P17516 in the extracellular. draw_prot_P17516, encoded by AKR1C4.
- 47.5041 prot_pool → prot_P17540 in the extracellular. draw_prot_P17540, encoded by CKMT2.
- 16.4019 prot_pool → prot_P17568 in the extracellular. draw_prot_P17568, encoded by NDUFB7.
- 40.5891 prot_pool → prot_P17612 in the extracellular. draw_prot_P17612, encoded by PRKACA.
- 60.7238 prot_pool → prot_P17643 in the extracellular. draw_prot_P17643, encoded by TYRP1.
- 48.4728 prot_pool → prot_P17706 in the extracellular. draw_prot_P17706, encoded by PTPN2.
- 38.3392 prot_pool → prot_P17707 in the extracellular. draw_prot_P17707, encoded by AMD1.
- 50.3991 prot_pool → prot_P17735 in the extracellular. draw_prot_P17735, encoded by TAT.
- 50.9846 prot_pool → prot_P17752 in the extracellular. draw_prot_P17752, encoded by TPH1.
- 66.6897 prot_pool → prot_P17812 in the extracellular. draw_prot_P17812, encoded by CTPS1.
- 85.0176 prot_pool → prot_P17858 in the extracellular. draw_prot_P17858, encoded by PFKL.
- 20.8383 prot_pool → prot_P17900 in the extracellular. draw_prot_P17900, encoded by GM2A.
- 150.767 prot_pool → prot_P17948 in the extracellular. draw_prot_P17948, encoded by FLT1.
- 49.9664 prot_pool → prot_P18031 in the extracellular. draw_prot_P18031, encoded by PTPN1.
- 75.6936 prot_pool → prot_P18054 in the extracellular. draw_prot_P18054, encoded by ALOX12.
- 21.9538 prot_pool → prot_P18283 in the extracellular. draw_prot_P18283, encoded by GPX2.
- 29.4583 prot_pool → prot_P18405 in the extracellular. draw_prot_P18405, encoded by SRD5A1.
- 90.5989 prot_pool → prot_P18433 in the extracellular. draw_prot_P18433, encoded by PTPRA.
- 9.64302 prot_pool → prot_P18545 in the extracellular. draw_prot_P18545, encoded by PDE6G.
- 28.8037 prot_pool → prot_P18669 in the extracellular. draw_prot_P18669, encoded by PGAM1.
- 32.4613 prot_pool → prot_P18827 in the extracellular. draw_prot_P18827, encoded by SDC1.
- 12.5873 prot_pool → prot_P18859 in the extracellular. draw_prot_P18859, encoded by ATP5PF.
- 57.5598 prot_pool → prot_P19099 in the extracellular. draw_prot_P19099, encoded by CYP11B2.
- 74.1401 prot_pool → prot_P19113 in the extracellular. draw_prot_P19113, encoded by HDC.
- 148.531 prot_pool → prot_P19174 in the extracellular. draw_prot_P19174, encoded by PLCG1.
- 60.7501 prot_pool → prot_P19224 in the extracellular. draw_prot_P19224, encoded by UGT1A6.
- 102.485 prot_pool → prot_P19367 in the extracellular. draw_prot_P19367, encoded by HK1.
- 31.4409 prot_pool → prot_P19387 in the extracellular. draw_prot_P19387, encoded by POLR2C.
- 24.551 prot_pool → prot_P19388 in the extracellular. draw_prot_P19388, encoded by POLR2E.
- 27.3913 prot_pool → prot_P19404 in the extracellular. draw_prot_P19404, encoded by NDUFV2.
- 61.4097 prot_pool → prot_P19440 in the extracellular. draw_prot_P19440, encoded by GGT1.
- 62.0935 prot_pool → prot_P19525 in the extracellular. draw_prot_P19525, encoded by EIF2AK2.
- 41.2512 prot_pool → prot_P19526 in the extracellular. draw_prot_P19526, encoded by FUT1.
- 33.8244 prot_pool → prot_P19623 in the extracellular. draw_prot_P19623, encoded by SRM.
- 41.2128 prot_pool → prot_P19784 in the extracellular. draw_prot_P19784, encoded by CSNK2A2.
- 85.3768 prot_pool → prot_P19801 in the extracellular. draw_prot_P19801, encoded by AOC1.
- 57.7091 prot_pool → prot_P19961 in the extracellular. draw_prot_P19961, encoded by AMY2B.
- 49.9554 prot_pool → prot_P19971 in the extracellular. draw_prot_P19971, encoded by TYMP.
- 138.754 prot_pool → prot_P20020 in the extracellular. draw_prot_P20020, encoded by ATP2B1.
- 34.6251 prot_pool → prot_P20132 in the extracellular. draw_prot_P20132, encoded by SDS.
- 30.5149 prot_pool → prot_P20231 in the extracellular. draw_prot_P20231, encoded by TPSB2.
- 117.021 prot_pool → prot_P20594 in the extracellular. draw_prot_P20594, encoded by NPR2.
- 114.118 prot_pool → prot_P20648 in the extracellular. draw_prot_P20648, encoded by ATP4A.
- 53.9259 prot_pool → prot_P20711 in the extracellular. draw_prot_P20711, encoded by DDC.
- 70.5802 prot_pool → prot_P20794 in the extracellular. draw_prot_P20794, encoded by MAK.
- 94.2526 prot_pool → prot_P20807 in the extracellular. draw_prot_P20807, encoded by CAPN3.
- 56.2778 prot_pool → prot_P20813 in the extracellular. draw_prot_P20813, encoded by CYP2B6.
- 57.108 prot_pool → prot_P20815 in the extracellular. draw_prot_P20815, encoded by CYP3A5.
- 55.4053 prot_pool → prot_P20839 in the extracellular. draw_prot_P20839, encoded by IMPDH1.
- 56.4246 prot_pool → prot_P20853 in the extracellular. draw_prot_P20853, encoded by CYP2A7.
- 37.208 prot_pool → prot_P20933 in the extracellular. draw_prot_P20933, encoded by AGA.
- 34.8391 prot_pool → prot_P21108 in the extracellular. draw_prot_P21108, encoded by PRPS1L1.
- 92.706 prot_pool → prot_P21127 in the extracellular. draw_prot_P21127, encoded by CDK11B.
- 42.1169 prot_pool → prot_P21217 in the extracellular. draw_prot_P21217, encoded by FUT3.
- 26.5593 prot_pool → prot_P21266 in the extracellular. draw_prot_P21266, encoded by GSTM3.
- 56.5003 prot_pool → prot_P21281 in the extracellular. draw_prot_P21281, encoded by ATP6V1B2.
- 43.9411 prot_pool → prot_P21283 in the extracellular. draw_prot_P21283, encoded by ATP6V1C1.
- 59.6809 prot_pool → prot_P21397 in the extracellular. draw_prot_P21397, encoded by MAOA.
- 98.3979 prot_pool → prot_P21399 in the extracellular. draw_prot_P21399, encoded by ACO1.
- 141.522 prot_pool → prot_P21439 in the extracellular. draw_prot_P21439, encoded by ABCB4.
- 43.0097 prot_pool → prot_P21549 in the extracellular. draw_prot_P21549, encoded by AGXT.
- 63.3671 prot_pool → prot_P21589 in the extracellular. draw_prot_P21589, encoded by NT5E.
- 20.0238 prot_pool → prot_P21673 in the extracellular. draw_prot_P21673, encoded by SAT1.
- 212.675 prot_pool → prot_P21675 in the extracellular. draw_prot_P21675, encoded by TAF1.
- 37.5672 prot_pool → prot_P21695 in the extracellular. draw_prot_P21695, encoded by GPD1.
- 108.127 prot_pool → prot_P21709 in the extracellular. draw_prot_P21709, encoded by EPHA1.
- 92.0242 prot_pool → prot_P21802 in the extracellular. draw_prot_P21802, encoded by FGFR2.
- 148.097 prot_pool → prot_P21860 in the extracellular. draw_prot_P21860, encoded by ERBB3.
- 31.6295 prot_pool → prot_P21912 in the extracellular. draw_prot_P21912, encoded by SDHB.
- 43.1221 prot_pool → prot_P21953 in the extracellular. draw_prot_P21953, encoded by BCKDHB.
- 30.0368 prot_pool → prot_P21964 in the extracellular. draw_prot_P21964, encoded by COMT.
- 83.1337 prot_pool → prot_P22033 in the extracellular. draw_prot_P22033, encoded by MMUT.
- 80.2873 prot_pool → prot_P22079 in the extracellular. draw_prot_P22079, encoded by LPO.
- 59.0837 prot_pool → prot_P22083 in the extracellular. draw_prot_P22083, encoded by FUT4.
- 107.766 prot_pool → prot_P22102 in the extracellular. draw_prot_P22102, encoded by GART.
- 47.0787 prot_pool → prot_P22234 in the extracellular. draw_prot_P22234, encoded by PAICS.
- 67.7955 prot_pool → prot_P22303 in the extracellular. draw_prot_P22303, encoded by ACHE.
- 61.8726 prot_pool → prot_P22304 in the extracellular. draw_prot_P22304, encoded by IDS.
- 58.993 prot_pool → prot_P22307 in the extracellular. draw_prot_P22307, encoded by SCP2.
- 59.5909 prot_pool → prot_P22309 in the extracellular. draw_prot_P22309, encoded by UGT1A1.
- 60.0245 prot_pool → prot_P22310 in the extracellular. draw_prot_P22310, encoded by UGT1A4.
- 25.552 prot_pool → prot_P22352 in the extracellular. draw_prot_P22352, encoded by GPX3.
- 17.2978 prot_pool → prot_P22392 in the extracellular. draw_prot_P22392, encoded by NME2.
- 104.923 prot_pool → prot_P22413 in the extracellular. draw_prot_P22413, encoded by ENPP1.
- 87.954 prot_pool → prot_P22455 in the extracellular. draw_prot_P22455, encoded by FGFR4.
- 64.6329 prot_pool → prot_P22557 in the extracellular. draw_prot_P22557, encoded by ALAS2.
- 87.709 prot_pool → prot_P22607 in the extracellular. draw_prot_P22607, encoded by FGFR3.
- 40.434 prot_pool → prot_P22612 in the extracellular. draw_prot_P22612, encoded by PRKACG.
- 57.6602 prot_pool → prot_P22680 in the extracellular. draw_prot_P22680, encoded by CYP7A1.
- 40.6221 prot_pool → prot_P22694 in the extracellular. draw_prot_P22694, encoded by PRKACB.
- 48.4425 prot_pool → prot_P22695 in the extracellular. draw_prot_P22695, encoded by UQCRC2.
- 35.032 prot_pool → prot_P22748 in the extracellular. draw_prot_P22748, encoded by CA4.
- 45.7332 prot_pool → prot_P22760 in the extracellular. draw_prot_P22760, encoded by AADAC.
- 47.8618 prot_pool → prot_P22830 in the extracellular. draw_prot_P22830, encoded by FECH.
- 90.2183 prot_pool → prot_P23109 in the extracellular. draw_prot_P23109, encoded by AMPD1.
- 62.5204 prot_pool → prot_P23141 in the extracellular. draw_prot_P23141, encoded by CES1.
- 68.6857 prot_pool → prot_P23219 in the extracellular. draw_prot_P23219, encoded by PTGS1.
- 35.3664 prot_pool → prot_P23280 in the extracellular. draw_prot_P23280, encoded by CA6.
- 65.443 prot_pool → prot_P23368 in the extracellular. draw_prot_P23368, encoded by ME2.
- 112.729 prot_pool → prot_P23378 in the extracellular. draw_prot_P23378, encoded by GLDC.
- 53.1649 prot_pool → prot_P23381 in the extracellular. draw_prot_P23381, encoded by WARS1.
- 18.8843 prot_pool → prot_P23434 in the extracellular. draw_prot_P23434, encoded by GCSH.
- 59.139 prot_pool → prot_P23443 in the extracellular. draw_prot_P23443, encoded by RPS6KB1.
- 133.276 prot_pool → prot_P23458 in the extracellular. draw_prot_P23458, encoded by JAK1.
- 224.299 prot_pool → prot_P23467 in the extracellular. draw_prot_P23467, encoded by PTPRB.
- 214.758 prot_pool → prot_P23468 in the extracellular. draw_prot_P23468, encoded by PTPRD.
- 80.6409 prot_pool → prot_P23469 in the extracellular. draw_prot_P23469, encoded by PTPRE.
- 162.002 prot_pool → prot_P23470 in the extracellular. draw_prot_P23470, encoded by PTPRG.
- 254.585 prot_pool → prot_P23471 in the extracellular. draw_prot_P23471, encoded by PTPRZ1.
- 47.7156 prot_pool → prot_P23526 in the extracellular. draw_prot_P23526, encoded by AHCY.
- 137.919 prot_pool → prot_P23634 in the extracellular. draw_prot_P23634, encoded by ATP2B4.
- 51.0085 prot_pool → prot_P23677 in the extracellular. draw_prot_P23677, encoded by ITPKA.
- 82.6295 prot_pool → prot_P23743 in the extracellular. draw_prot_P23743, encoded by DGKA.
- 73.7764 prot_pool → prot_P23786 in the extracellular. draw_prot_P23786, encoded by CPT2.
- 23.8191 prot_pool → prot_P23919 in the extracellular. draw_prot_P23919, encoded by DTYMK.
- 90.0691 prot_pool → prot_P23921 in the extracellular. draw_prot_P23921, encoded by RRM1.
- 27.3246 prot_pool → prot_P23946 in the extracellular. draw_prot_P23946, encoded by CMA1.
- 54.6365 prot_pool → prot_P24298 in the extracellular. draw_prot_P24298, encoded by GPT.
- 57.5249 prot_pool → prot_P24462 in the extracellular. draw_prot_P24462, encoded by CYP3A7.
- 28.9083 prot_pool → prot_P24539 in the extracellular. draw_prot_P24539, encoded by ATP5PB.
- 60.5178 prot_pool → prot_P24557 in the extracellular. draw_prot_P24557, encoded by TBXAS1.
- 18.0423 prot_pool → prot_P24666 in the extracellular. draw_prot_P24666, encoded by ACP1.
- 77.8276 prot_pool → prot_P24723 in the extracellular. draw_prot_P24723, encoded by PRKCH.
- 45.1992 prot_pool → prot_P24752 in the extracellular. draw_prot_P24752, encoded by ACAT1.
- 55.5009 prot_pool → prot_P24903 in the extracellular. draw_prot_P24903, encoded by CYP2F1.
- 217.175 prot_pool → prot_P24928 in the extracellular. draw_prot_P24928, encoded by ENSG00000181222.
- 33.9292 prot_pool → prot_P24941 in the extracellular. draw_prot_P24941, encoded by CDK2.
- 123.401 prot_pool → prot_P25092 in the extracellular. draw_prot_P25092, encoded by GUCY2C.
- 33.1782 prot_pool → prot_P25325 in the extracellular. draw_prot_P25325, encoded by MPST.
- 37.7317 prot_pool → prot_P25445 in the extracellular. draw_prot_P25445, encoded by FAS.
- 59.7502 prot_pool → prot_P25705 in the extracellular. draw_prot_P25705, encoded by ATP5F1A.
- 37.4952 prot_pool → prot_P25774 in the extracellular. draw_prot_P25774, encoded by CTSS.
- 103.989 prot_pool → prot_P26045 in the extracellular. draw_prot_P26045, encoded by PTPN3.
- 183.164 prot_pool → prot_P26358 in the extracellular. draw_prot_P26358, encoded by DNMT1.
- 42.0517 prot_pool → prot_P26439 in the extracellular. draw_prot_P26439, encoded by HSD3B2.
- 46.319 prot_pool → prot_P26440 in the extracellular. draw_prot_P26440, encoded by IVD.
- 50.878 prot_pool → prot_P26572 in the extracellular. draw_prot_P26572, encoded by MGAT1.
- 83.4341 prot_pool → prot_P26639 in the extracellular. draw_prot_P26639, encoded by TARS1.
- 140.475 prot_pool → prot_P26640 in the extracellular. draw_prot_P26640, encoded by VARS1.
- 57.847 prot_pool → prot_P27037 in the extracellular. draw_prot_P27037, encoded by ACVR2A.
- 25.2678 prot_pool → prot_P27144 in the extracellular. draw_prot_P27144, encoded by AK4.
- 39.7308 prot_pool → prot_P27169 in the extracellular. draw_prot_P27169, encoded by PON1.
- 58.7623 prot_pool → prot_P27338 in the extracellular. draw_prot_P27338, encoded by MAOB.
- 43.1352 prot_pool → prot_P27361 in the extracellular. draw_prot_P27361, encoded by MAPK3.
- 84.4879 prot_pool → prot_P27448 in the extracellular. draw_prot_P27448, encoded by MARK3.
- 15.7357 prot_pool → prot_P27449 in the extracellular. draw_prot_P27449, encoded by ATP6V0C.
- 11.3212 prot_pool → prot_P27469 in the extracellular. draw_prot_P27469, encoded by G0S2.
- 39.5358 prot_pool → prot_P27544 in the extracellular. draw_prot_P27544, encoded by CERS1.